Leptolyngbya_sp.O-77 (paromita98/RECONSTRUCTION-OF-GENOME-SCALE-METABOLIC-MODEL): Salmonella enterica serotype O:54 O antigen biosynthesis
Organism: an organism or community that the file does not name
3 reactions and 1 gene.

- H2O + UDP-N-acetylglucosamine -> UDP + N-Acetyl-D-mannosamine in the cytosol. UDP-N-acetyl-D-glucosamine 2-epimerase (EC 5.1.3.14), encoded by NZ_AP017367_1_1305544_1306629.
- UDP-N-acetylglucosamine <-> UDP-N-acetyl-D-mannosamine in the cytosol. UDP-N-acetyl-D-glucosamine 2-epimerase (EC 5.1.3.14), encoded by NZ_AP017367_1_1305544_1306629.
- H2O + UDP-N-acetyl-D-mannosamine -> UDP + N-Acetyl-D-mannosamine in the cytosol. N-acetyl-D-mannosamine N-acetylmannosaminohydrolase (EC 5.1.3.14), encoded by NZ_AP017367_1_1305544_1306629.